One subsystem of AGORA 1.03 Bacteroides sp. 2_2_4, a genome-scale metabolic model of Bacteroides sp. 2_2_4: 18 reactions and 18 genes.

reaction | equation | compartment | EC | gene rule | PMID
Aconitase | Citrate <-> Isocitrate | cytosol | 4.2.1.3 | 469590.5.peg.3192 | -
aconitase (half-reaction B, Isocitrate hydro-lyase) | cis-Aconitate + Water <-> Isocitrate | cytosol | 4.2.1.3 | 469590.5.peg.3192 | -
Isocitrate Dehydrogenase (NADP) | Isocitrate + Nicotinamide adenine dinucleotide phosphate -> 2-Oxoglutarate + carbon dioxide + Nicotinamide adenine dinucleotide phosphate - reduced | cytosol | - | 469590.5.peg.3193 | -
2-oxoglutarate synthase (rev) | carbon dioxide + Reduced ferredoxin + Succinyl-CoA <-> 2-Oxoglutarate + Coenzyme A + Oxidized ferredoxin + proton | cytosol | - | (469590.5.peg.4292 and 469590.5.peg.4293) or (469590.5.peg.912 and 469590.5.peg.914 and 469590.5.peg.915) | -
aconitase (half-reaction A, Citrate hydro-lyase) | Citrate <-> cis-Aconitate + Water | cytosol | 4.2.1.3 | 469590.5.peg.3192 | -
Oxaloacetate synthase, reversible | Citrate + Coenzyme A + proton <-> Acetyl-CoA + Water + Oxaloacetate | cytosol | - | 469590.5.peg.3194 | -
Malate Dehydrogenase | (S)-malate(2-) + Nicotinamide adenine dinucleotide <-> proton + Nicotinamide adenine dinucleotide - reduced + Oxaloacetate | cytosol | 1.1.1.299, 1.1.1.37 | 469590.5.peg.397 or 469590.5.peg.4011 | -
phosphoenolpyruvate carboxykinase | ATP + Oxaloacetate <-> ADP + carbon dioxide + Phosphoenolpyruvate | cytosol | - | 469590.5.peg.4485 | -
pyruvate carboxylase | ATP + Bicarbonate + pyruvate -> ADP + proton + Oxaloacetate + hydrogenphosphate | cytosol | 6.4.1.1 | 469590.5.peg.1623 | -
succinate dehyrdogenase | Flavin adenine dinucleotide reduced + Ubiquinone-8 <-> Flavin adenine dinucleotide oxidized + Ubiquinol-8 | cytosol | - | 469590.5.peg.1605 and 469590.5.peg.1606 | -
fumarate reductase | Fumarate + Menaquinol 8 -> Menaquinone 8 + Succinate | cytosol | - | 469590.5.peg.1605 and 469590.5.peg.1606 | -
succinate dehydrogenase (irreversible) (menaquinone8) | Menaquinone 8 + Succinate -> Fumarate + Menaquinol 8 | cytosol | - | 469590.5.peg.1604 and 469590.5.peg.1605 and 469590.5.peg.1606 | -
fumarate reductase | 2-Demethylmenaquinol 8 + Fumarate -> 2-Demethylmenaquinone 8 + Succinate | cytosol | 1.3.99.1 | 469590.5.peg.1605 and 469590.5.peg.1606 | -
succinate dehydrogenase | Flavin adenine dinucleotide oxidized + Succinate <-> Flavin adenine dinucleotide reduced + Fumarate | cytosol | 1.3.5.1 | 469590.5.peg.1605 and 469590.5.peg.1606 | -
fumarate reductase | Fumarate + Ubiquinol-8 -> Ubiquinone-8 + Succinate | cytosol | - | - | -
succinate dehydrogenase (irreversible) | Ubiquinone-8 + Succinate -> Fumarate + Ubiquinol-8 | cytosol | - | 469590.5.peg.1605 and 469590.5.peg.1606 | -
Fumarase | Fumarate + Water <-> (S)-malate(2-) | cytosol | 4.2.1.2 | 469590.5.peg.4936 | -
succinyl-CoA synthetase (ADP-forming) | ATP + Coenzyme A + Succinate <-> ADP + hydrogenphosphate + Succinyl-CoA | cytosol | 6.2.1.5 | 469590.5.peg.4564 and 469590.5.peg.4565 | -

Genes: 469590.5.peg.3192, 469590.5.peg.1605, 469590.5.peg.1606, 469590.5.peg.4936, 469590.5.peg.3193, 469590.5.peg.397, 469590.5.peg.4011, 469590.5.peg.3194, 469590.5.peg.4292, 469590.5.peg.4293, 469590.5.peg.912, 469590.5.peg.914, 469590.5.peg.915, 469590.5.peg.1623, 469590.5.peg.4485, 469590.5.peg.1604, 469590.5.peg.4564, 469590.5.peg.4565

Subsystem: Citric acid cycle